EMBL GEMs Clostridium spiroforme DSM 1552: Inorganic Ion Transport and Metabolism
Organism: Clostridium spiroforme DSM 1552
26 reactions and 8 genes.
The model file names no subsystems; reactions are grouped by the subsystem or pathway that their identifiers have in BiGG, VMH, KEGG or MetaCyc, so a group may be only a fragment of its pathway.

reaction | equation | compartment | EC | gene rule | PMID
CLt3_2pp: Chloride transport out via proton antiport (2:1) (periplasm) | H+ [cytosol] + 2 Chloride [periplasm] → 2 Chloride [cytosol] + H+ [periplasm] | several | - | NQ543_RS08965 [WP_004608925_1] | -
CU2tpp: Copper transport in via permease (no H+) | Cu2+ [periplasm] → Cu2+ [cytosol] | several | - | NQ543_RS06765 [WP_004609229_1] | -
FEENTERabcpp: Fe-enterobactin transport via ABC system (periplasm) | ATP [cytosol] + H2O [cytosol] + Fe-enterobactin [periplasm] → ADP [cytosol] + Fe-enterobactin [cytosol] + H+ [cytosol] + Phosphate [cytosol] | several | 3.6.3.34 | - | -
FEENTERR1: Fe-enterobactin reduction (Fe(III)-unloading) | FADH2 + 2 Fe-enterobactin → 2 Enterochelin + FAD + 2 Fe2+ + 2 H+ | cytosol | - | - | -
FE2t3pp: Iron (Fe+2) transport out via proton antiport (periplasm) | Fe2+ [cytosol] + H+ [periplasm] → H+ [cytosol] + Fe2+ [periplasm] | several | - | NQ543_RS05605 [WP_004609842_1] | -
FE2abcpp: Iron (II) transport via ABC system (periplasm) | ATP [cytosol] + H2O [cytosol] + Fe2+ [periplasm] → ADP [cytosol] + Fe2+ [cytosol] + H+ [cytosol] + Phosphate [cytosol] | several | - | WP_004610856.1 or ychF [WP_004610943_1] | -
FE2tpp: Iron (+2) transport in via permease (no H+) | Fe2+ [periplasm] → Fe2+ [cytosol] | several | - | NQ543_RS06765 [WP_004609229_1] | -
FEENTERtex: Enterochelin transport (secretion periplasm) | Enterochelin [periplasm] + H+ [periplasm] → H+ [cytosol] + Enterochelin [extracellular space] | several | - | - | -
MG2uabcpp: Magnesium (Mg+2) ABC transporter (ubtake, periplasm) | ATP [cytosol] + H2O [cytosol] + Magnesium [periplasm] → ADP [cytosol] + H+ [cytosol] + Magnesium [cytosol] + Phosphate [cytosol] | several | 3.6.3.2 | NQ543_RS07690 [WP_004608688_1] | -
NH4tpp: Ammonia reversible transport (periplasm) | Ammonium [periplasm] ⇌ Ammonium [cytosol] | several | - | none (spontaneous) | -
PIuabcpp: Phosphate transport via ABC system (uptake, periplasm) | ATP [cytosol] + H2O [cytosol] + Phosphate [periplasm] → ADP [cytosol] + H+ [cytosol] + 2 Phosphate [cytosol] | several | 3.6.3.27 | - | -
SALCHS4FEabcpp: Salmochelin S4 Fe III transport via ABC system periplasm | ATP [cytosol] + H2O [cytosol] + Salmochelin-S4-Fe-III [periplasm] → ADP [cytosol] + H+ [cytosol] + Phosphate [cytosol] + Salmochelin-S4-Fe-III [cytosol] | several | - | - | -
SALCHS4FER1: Salmochelin S4 Fe III reduction Fe III unloading | FADH2 + 2 Salmochelin-S4-Fe-III → FAD + 2 Fe2+ + 2 H+ + 2 Salmochelin-S4 | cytosol | - | - | -
SALCHS4tex: Salmochelin S4 transport secretion periplasm | H+ [periplasm] + Salmochelin-S4 [periplasm] → H+ [cytosol] + Salmochelin-S4 [extracellular space] | several | - | - | -
SO4t2pp: Sulfate transport in via proton symport (periplasm to cytoplasm) | H+ [periplasm] + Sulfate [periplasm] → H+ [cytosol] + Sulfate [cytosol] | several | - | NQ543_RS01405 [WP_004610587_1] | -
CD2t3pp: Cadmium (Cd+2) transport out via proton antiport (periplasm) | Cadmium [cytosol] + H+ [periplasm] → H+ [cytosol] + Cadmium [periplasm] | several | - | NQ543_RS05605 [WP_004609842_1] | -
CD2tpp: Cadmium (+2) transport in via permease (no H+) | Cadmium [periplasm] → Cadmium [cytosol] | several | - | NQ543_RS06765 [WP_004609229_1] | -
COBALT2t3pp: Cobalt (Co+2) transport out via proton antiport (periplasm) | Co2+ [cytosol] + H+ [periplasm] → H+ [cytosol] + Co2+ [periplasm] | several | - | NQ543_RS05605 [WP_004609842_1] | -
COBALT2tpp: Cobalt transport in via permease (no H+) | Co2+ [periplasm] → Co2+ [cytosol] | several | - | NQ543_RS06765 [WP_004609229_1] | -
MN2t3pp: Manganese (Mn+2) transport out via proton antiport (periplasm) | Mn2+ [cytosol] + H+ [periplasm] → H+ [cytosol] + Mn2+ [periplasm] | several | - | NQ543_RS05605 [WP_004609842_1] | -
MN2tpp: Manganese transport in via permease (no H+) | Mn2+ [periplasm] → Mn2+ [cytosol] | several | - | NQ543_RS06765 [WP_004609229_1] | -
NI2t3pp: Nickle (Ni+2) transport out via proton antiport (periplasm) | Nickel [cytosol] + H+ [periplasm] → H+ [cytosol] + Nickel [periplasm] | several | - | NQ543_RS05605 [WP_004609842_1] | -
NI2tpp: Nickel (+2) transport in via permease (no H+) | Nickel [periplasm] → Nickel [cytosol] | several | - | - | -
ZN2abcpp: Zinc (Zn+2) ABC transporter, efflux (periplasm) | ATP [cytosol] + H2O [cytosol] + Zinc [cytosol] → ADP [cytosol] + H+ [cytosol] + Phosphate [cytosol] + Zinc [periplasm] | several | 3.6.3.5 | NQ543_RS01985 [WP_004609053_1] | -
ZN2tpp: Zinc transport in via permease (no H+) | Zinc [periplasm] → Zinc [cytosol] | several | - | NQ543_RS06765 [WP_004609229_1] | -
ZN2t3pp: Zinc (Zn+2) transport out via proton antiport (periplasm) | Zinc [cytosol] + H+ [periplasm] → H+ [cytosol] + Zinc [periplasm] | several | - | NQ543_RS05605 [WP_004609842_1] | -